ecMouseGEM (ecModels, model): Transport reactions (part 1 of 34)
Organism: an organism that the file does not name
8332 reactions and 580 genes.

- glucosyl-(alpha-D-mannosyl)6-beta-D-mannosyl-diacetylchitobiosyl-L-asparagine (protein) [endoplasmic reticulum] → glucosyl-(alpha-D-mannosyl)6-beta-D-mannosyl-diacetylchitobiosyl-L-asparagine (protein) [Golgi apparatus]. MA-R07294, no gene assigned.
- (alpha-D-Glucosyl)3-(alpha-D-mannosyl)8-beta-D-mannosyl-diacetylchitobiosyl-L-asparagine (protein) [endoplasmic reticulum] → (alpha-D-Glucosyl)3-(alpha-D-mannosyl)8-beta-D-mannosyl-diacetylchitobiosyl-L-asparagine (protein) [Golgi apparatus]. MA-R07295, no gene assigned.
- (alpha-D-Glucosyl)2-(alpha-D-mannosyl)8-beta-D-mannosyl-diacetylchitobiosyl-L-asparagine (protein) [endoplasmic reticulum] → (alpha-D-Glucosyl)2-(alpha-D-mannosyl)8-beta-D-mannosyl-diacetylchitobiosyl-L-asparagine (protein) [Golgi apparatus]. MA-R07296, no gene assigned.
- (alpha-D-Glucosyl)-(alpha-D-mannosyl)8-beta-D-mannosyl-diacetylchitobiosyl-L-asparagine (protein) [endoplasmic reticulum] → (alpha-D-Glucosyl)-(alpha-D-mannosyl)8-beta-D-mannosyl-diacetylchitobiosyl-L-asparagine (protein) [Golgi apparatus]. MA-R07297, no gene assigned.
- glucosyl-(alpha-D-mannosyl)7-beta-D-mannosyl-diacetylchitobiosyl-L-asparagine, isoform B (protein) [endoplasmic reticulum] → glucosyl-(alpha-D-mannosyl)7-beta-D-mannosyl-diacetylchitobiosyl-L-asparagine, isoform B (protein) [Golgi apparatus]. MA-R07298, no gene assigned.
- glucosyl-(alpha-D-mannosyl)7-beta-D-mannosyl-diacetylchitobiosyl-L-asparagine, isoform C (protein) [endoplasmic reticulum] → glucosyl-(alpha-D-mannosyl)7-beta-D-mannosyl-diacetylchitobiosyl-L-asparagine, isoform C (protein) [Golgi apparatus]. MA-R07299, no gene assigned.
- (alpha-D-mannosyl)7-beta-D-mannosyl-diacetylchitobiosyl-L-asparagine, isoform B (protein) [endoplasmic reticulum] → (alpha-D-mannosyl)7-beta-D-mannosyl-diacetylchitobiosyl-L-asparagine, isoform B (protein) [Golgi apparatus]. MA-R07300, no gene assigned.
- 25(R)DHCA-CoA [endoplasmic reticulum] + 2 ATP [endoplasmic reticulum] + 2 H2O [endoplasmic reticulum] → 25(R)DHCA-CoA [peroxisome] + 2 ADP [endoplasmic reticulum] + 2 H+ [endoplasmic reticulum] + 2 Pi [endoplasmic reticulum]. MA-R01702, no gene assigned.
- 25(R)DHCA-CoA [peroxisome] → 25(R)DHCA-CoA [cytosol]. (reversible), no gene assigned.
- 25(R)DHCA-CoA [cytosol] → 25(R)DHCA-CoA [peroxisome]. MA-R01701, no gene assigned.
- 5beta-cholestan-3alpha,7alpha,12alpha,24(S)-tetrol [cytosol] → 5beta-cholestan-3alpha,7alpha,12alpha,24(S)-tetrol [mitochondria]. MA-R01744, no gene assigned.
- 5beta-cholestan-3alpha,7alpha,24(S)-triol [cytosol] → 5beta-cholestan-3alpha,7alpha,24(S)-triol [mitochondria]. MA-R01745, no gene assigned.
- tetraHCA [mitochondria] → tetraHCA [cytosol]. MA-R01752, no gene assigned.
- 3,7,24THCA [mitochondria] → 3,7,24THCA [cytosol]. MA-R01753, no gene assigned.
- 25(R)TetraHCA-CoA [cytosol] → 25(R)TetraHCA-CoA [peroxisome]. MA-R01758, no gene assigned.
- 3,7,24THCA-CoA [cytosol] → 3,7,24THCA-CoA [peroxisome]. MA-R01759, no gene assigned.
- H+ [cytosol] + quinidine [extracellular] → H+ [extracellular] + quinidine [cytosol]. MA-R09585, encoded by Slc22a18.
- Mg2+ [extracellular] → Mg2+ [cytosol]. MA-R09586, encoded by Slc41a1 or Slc41a2.
- Cu2+ [extracellular] → Cu2+ [cytosol]. MA-R09587, encoded by Slc31a1.
- 1-acylglycerol-chylomicron pool [extracellular] → 1-acylglycerol-chylomicron pool [cytosol]. MA-R00004, no gene assigned.
- NEFA blood pool in → 0.0048 (10Z)-heptadecenoic acid + 0.0016 (11Z,14Z)-eicosadienoic acid + 0.0016 (11Z,14Z,17Z)-eicosatrienoic acid + 0.0001 (13Z)-eicosenoic acid + 0.0001 (13Z)-octadecenoic acid + 0.0001 (13Z,16Z)-docosadienoic acid + 0.0001 (4Z,7Z,10Z,13Z,16Z)-DPA + 0.0001 (6Z,9Z)-octadecadienoic acid + 0.0001 (6Z,9Z,12Z,15Z,18Z)-TPA + 0.0001 (6Z,9Z,12Z,15Z,18Z,21Z)-THA + 0.0001 (7Z)-octadecenoic acid + 0.0001 (7Z)-tetradecenoic acid + 0.0001 (9E)-tetradecenoic acid + 0.0001 (9Z,12Z,15Z,18Z)-TTA + 0.0001 (9Z,12Z,15Z,18Z,21Z)-TPA + 0.0001 10,13,16,19-docosatetraenoic acid + 0.0001 10,13,16-docosatriynoic acid + 0.0001 12,15,18,21-tetracosatetraenoic acid + 0.0001 13,16,19-docosatrienoic acid + 0.0001 7-palmitoleic acid + 0.0001 8,11-eicosadienoic acid + 0.0001 9-eicosenoic acid + 0.0001 9-heptadecylenic acid + 0.0017 adrenic acid + 0.0137 arachidonate + 0.0007 behenic acid + 0.0005 cerotic acid + 0.0001 cis-cetoleic acid + 0.0002 cis-erucic acid + 0.0001 cis-gondoic acid + 0.0001 cis-vaccenic acid + 0.0046 DHA + 0.0025 dihomo-gamma-linolenate + 0.0019 DPA + 0.0011 eicosanoate + 0.0001 elaidate + 0.002 EPA + 0.0048 gamma-linolenate + 0.0001 henicosanoic acid + 0.0034 lauric acid + 0.0012 lignocerate + 0.071 linoleate + 0.0005 linolenate + 0.0056 margaric acid + 0.0005 mead acid + 0.0283 myristic acid + 0.0003 nervonic acid + 0.0001 nonadecylic acid + 0.3746 oleate + 0.0001 omega-3-arachidonic acid + 0.2949 palmitate + 0.0686 palmitolate + 0.003 pentadecylic acid + 0.0001 physeteric acid + 0.1031 stearate + 0.0001 stearidonic acid + 0.0002 tricosanoic acid + 0.0001 tridecylic acid + 0.0001 ximenic acid in the extracellular. MA-R00015, no gene assigned.
- 0.0001 (10Z)-heptadecenoic acid + 0.0023 (11Z,14Z)-eicosadienoic acid + 0.0003 (11Z,14Z,17Z)-eicosatrienoic acid + 0.0002 (13Z)-eicosenoic acid + 0.003 (13Z)-octadecenoic acid + 0.0001 (13Z,16Z)-docosadienoic acid + 0.0001 (4Z,7Z,10Z,13Z,16Z)-DPA + 0.0001 (6Z,9Z)-octadecadienoic acid + 0.0001 (6Z,9Z,12Z,15Z,18Z)-TPA + 0.0001 (6Z,9Z,12Z,15Z,18Z,21Z)-THA + 0.0001 (7Z)-octadecenoic acid + 0.0004 (7Z)-tetradecenoic acid + 0.0023 (9E)-tetradecenoic acid + 0.0001 (9Z,12Z,15Z,18Z)-TTA + 0.0001 (9Z,12Z,15Z,18Z,21Z)-TPA + 0.0001 10,13,16,19-docosatetraenoic acid + 0.0001 10,13,16-docosatriynoic acid + 0.0001 12,15,18,21-tetracosatetraenoic acid + 0.0001 13,16,19-docosatrienoic acid + 0.0045 7-palmitoleic acid + 0.0002 8,11-eicosadienoic acid + 0.001 9-eicosenoic acid + 0.0037 9-heptadecylenic acid + 0.0008 adrenic acid + 0.0051 arachidonate + 0.0002 behenic acid + 0.0001 cerotic acid + 0.0001 cis-cetoleic acid + 0.0002 cis-erucic acid + 0.0046 cis-gondoic acid + 0.0204 cis-vaccenic acid + 0.0012 DHA + 0.0021 dihomo-gamma-linolenate + 0.0009 DPA + 0.0009 eicosanoate + 0.0001 elaidate + 0.0009 EPA + 0.0005 gamma-linolenate + 0.0001 henicosanoic acid + 0.0061 lauric acid + 0.0001 lignocerate + 0.1573 linoleate + 0.0073 linolenate + 0.0001 margaric acid + 0.0001 mead acid + 0.035 myristic acid + 0.0001 nervonic acid + 0.0001 nonadecylic acid + 0.383 oleate + 0.0004 omega-3-arachidonic acid + 0.2478 palmitate + 0.0395 palmitolate + 0.0039 pentadecylic acid + 0.0001 physeteric acid + 0.0613 stearate + 0.0001 stearidonic acid + 0.0001 tricosanoic acid + 0.0001 tridecylic acid + 0.0001 ximenic acid → NEFA blood pool out in the extracellular. MA-R00016, no gene assigned.
- (10Z)-heptadecenoic acid → pmet_MA-R00240 in the extracellular. (arm), encoded by Cd36 or Fabp1 or Fabp12 or Fabp2 or Fabp3 or Fabp4 or Fabp5 or Fabp6 or Fabp7 or Fabp9 or Slc27a1 or Slc27a3 or Slc27a4 or Slc27a6.
- 4.6296e-05 prot_Q08857 [cytosol] + pmet_MA-R00240 [extracellular] → (10Z)-heptadecenoic acid [cytosol]. (No1), encoded by Cd36.
- (10Z)-heptadecenoic acid [cytosol] + ATP [cytosol] + H2O [cytosol] + 5.2214e-06 prot_P41233 [cytosol] → (10Z)-heptadecenoic acid [extracellular] + ADP [cytosol] + H+ [cytosol] + Pi [cytosol]. (No1), encoded by Abca1.
- 4.6296e-05 prot_P12710 [cytosol] + pmet_MA-R00240 [extracellular] → (10Z)-heptadecenoic acid [cytosol]. (No2), encoded by Fabp1.
- 4.6296e-05 prot_Q9DAK4 [cytosol] + pmet_MA-R00240 [extracellular] → (10Z)-heptadecenoic acid [cytosol]. (No3), encoded by Fabp12.
- 4.6296e-05 prot_P55050 [cytosol] + pmet_MA-R00240 [extracellular] → (10Z)-heptadecenoic acid [cytosol]. (No4), encoded by Fabp2.
- 4.6296e-05 prot_P11404 [cytosol] + pmet_MA-R00240 [extracellular] → (10Z)-heptadecenoic acid [cytosol]. (No5), encoded by Fabp3.
- 4.6296e-05 prot_P04117 [cytosol] + pmet_MA-R00240 [extracellular] → (10Z)-heptadecenoic acid [cytosol]. (No6), encoded by Fabp4.
- 4.6296e-05 prot_Q05816 [cytosol] + pmet_MA-R00240 [extracellular] → (10Z)-heptadecenoic acid [cytosol]. (No7), encoded by Fabp5.
- 4.6296e-05 prot_P51162 [cytosol] + pmet_MA-R00240 [extracellular] → (10Z)-heptadecenoic acid [cytosol]. (No8), encoded by Fabp6.
- 4.6296e-05 prot_P51880 [cytosol] + pmet_MA-R00240 [extracellular] → (10Z)-heptadecenoic acid [cytosol]. (No9), encoded by Fabp7.
- 4.6296e-05 prot_O08716 [cytosol] + pmet_MA-R00240 [extracellular] → (10Z)-heptadecenoic acid [cytosol]. (No10), encoded by Fabp9.
- 4.6296e-05 prot_Q60714 [cytosol] + pmet_MA-R00240 [extracellular] → (10Z)-heptadecenoic acid [cytosol]. (No11), encoded by Slc27a1.
- 4.6296e-05 prot_O88561 [cytosol] + pmet_MA-R00240 [extracellular] → (10Z)-heptadecenoic acid [cytosol]. (No12), encoded by Slc27a3.
- 4.6296e-05 prot_Q91VE0 [cytosol] + pmet_MA-R00240 [extracellular] → (10Z)-heptadecenoic acid [cytosol]. (No13), encoded by Slc27a4.
- 4.6296e-05 prot_E9Q9W4 [cytosol] + pmet_MA-R00240 [extracellular] → (10Z)-heptadecenoic acid [cytosol]. (No14), encoded by Slc27a6.
- (11Z,14Z)-eicosadienoic acid → pmet_MA-R00428 in the extracellular. (arm), encoded by Cd36 or Fabp1 or Fabp12 or Fabp2 or Fabp3 or Fabp4 or Fabp5 or Fabp6 or Fabp7 or Fabp9 or Slc27a1 or Slc27a3 or Slc27a4 or Slc27a6.
- 4.6296e-05 prot_Q08857 [cytosol] + pmet_MA-R00428 [extracellular] → (11Z,14Z)-eicosadienoic acid [cytosol]. (No1), encoded by Cd36.
- (11Z,14Z)-eicosadienoic acid [cytosol] + ATP [cytosol] + H2O [cytosol] + 5.2214e-06 prot_P41233 [cytosol] → (11Z,14Z)-eicosadienoic acid [extracellular] + ADP [cytosol] + H+ [cytosol] + Pi [cytosol]. (No1), encoded by Abca1.
- 4.6296e-05 prot_P12710 [cytosol] + pmet_MA-R00428 [extracellular] → (11Z,14Z)-eicosadienoic acid [cytosol]. (No2), encoded by Fabp1.
- 4.6296e-05 prot_Q9DAK4 [cytosol] + pmet_MA-R00428 [extracellular] → (11Z,14Z)-eicosadienoic acid [cytosol]. (No3), encoded by Fabp12.
- 4.6296e-05 prot_P55050 [cytosol] + pmet_MA-R00428 [extracellular] → (11Z,14Z)-eicosadienoic acid [cytosol]. (No4), encoded by Fabp2.
- 4.6296e-05 prot_P11404 [cytosol] + pmet_MA-R00428 [extracellular] → (11Z,14Z)-eicosadienoic acid [cytosol]. (No5), encoded by Fabp3.
- 4.6296e-05 prot_P04117 [cytosol] + pmet_MA-R00428 [extracellular] → (11Z,14Z)-eicosadienoic acid [cytosol]. (No6), encoded by Fabp4.
- 4.6296e-05 prot_Q05816 [cytosol] + pmet_MA-R00428 [extracellular] → (11Z,14Z)-eicosadienoic acid [cytosol]. (No7), encoded by Fabp5.
- 4.6296e-05 prot_P51162 [cytosol] + pmet_MA-R00428 [extracellular] → (11Z,14Z)-eicosadienoic acid [cytosol]. (No8), encoded by Fabp6.
- 4.6296e-05 prot_P51880 [cytosol] + pmet_MA-R00428 [extracellular] → (11Z,14Z)-eicosadienoic acid [cytosol]. (No9), encoded by Fabp7.
- 4.6296e-05 prot_O08716 [cytosol] + pmet_MA-R00428 [extracellular] → (11Z,14Z)-eicosadienoic acid [cytosol]. (No10), encoded by Fabp9.
- 4.6296e-05 prot_Q60714 [cytosol] + pmet_MA-R00428 [extracellular] → (11Z,14Z)-eicosadienoic acid [cytosol]. (No11), encoded by Slc27a1.
- 4.6296e-05 prot_O88561 [cytosol] + pmet_MA-R00428 [extracellular] → (11Z,14Z)-eicosadienoic acid [cytosol]. (No12), encoded by Slc27a3.
- 4.6296e-05 prot_Q91VE0 [cytosol] + pmet_MA-R00428 [extracellular] → (11Z,14Z)-eicosadienoic acid [cytosol]. (No13), encoded by Slc27a4.
- 4.6296e-05 prot_E9Q9W4 [cytosol] + pmet_MA-R00428 [extracellular] → (11Z,14Z)-eicosadienoic acid [cytosol]. (No14), encoded by Slc27a6.
- (11Z,14Z,17Z)-eicosatrienoic acid → pmet_MA-R00380 in the extracellular. (arm), encoded by Cd36 or Fabp1 or Fabp12 or Fabp2 or Fabp3 or Fabp4 or Fabp5 or Fabp6 or Fabp7 or Fabp9 or Slc27a1 or Slc27a3 or Slc27a4 or Slc27a6.
- 4.6296e-05 prot_Q08857 [cytosol] + pmet_MA-R00380 [extracellular] → (11Z,14Z,17Z)-eicosatrienoic acid [cytosol]. (No1), encoded by Cd36.
- (11Z,14Z,17Z)-eicosatrienoic acid [cytosol] + ATP [cytosol] + H2O [cytosol] + 5.2214e-06 prot_P41233 [cytosol] → (11Z,14Z,17Z)-eicosatrienoic acid [extracellular] + ADP [cytosol] + H+ [cytosol] + Pi [cytosol]. (No1), encoded by Abca1.
- 4.6296e-05 prot_P12710 [cytosol] + pmet_MA-R00380 [extracellular] → (11Z,14Z,17Z)-eicosatrienoic acid [cytosol]. (No2), encoded by Fabp1.
- 4.6296e-05 prot_Q9DAK4 [cytosol] + pmet_MA-R00380 [extracellular] → (11Z,14Z,17Z)-eicosatrienoic acid [cytosol]. (No3), encoded by Fabp12.
- 4.6296e-05 prot_P55050 [cytosol] + pmet_MA-R00380 [extracellular] → (11Z,14Z,17Z)-eicosatrienoic acid [cytosol]. (No4), encoded by Fabp2.
- 4.6296e-05 prot_P11404 [cytosol] + pmet_MA-R00380 [extracellular] → (11Z,14Z,17Z)-eicosatrienoic acid [cytosol]. (No5), encoded by Fabp3.
- 4.6296e-05 prot_P04117 [cytosol] + pmet_MA-R00380 [extracellular] → (11Z,14Z,17Z)-eicosatrienoic acid [cytosol]. (No6), encoded by Fabp4.
- 4.6296e-05 prot_Q05816 [cytosol] + pmet_MA-R00380 [extracellular] → (11Z,14Z,17Z)-eicosatrienoic acid [cytosol]. (No7), encoded by Fabp5.
- 4.6296e-05 prot_P51162 [cytosol] + pmet_MA-R00380 [extracellular] → (11Z,14Z,17Z)-eicosatrienoic acid [cytosol]. (No8), encoded by Fabp6.
- 4.6296e-05 prot_P51880 [cytosol] + pmet_MA-R00380 [extracellular] → (11Z,14Z,17Z)-eicosatrienoic acid [cytosol]. (No9), encoded by Fabp7.
- 4.6296e-05 prot_O08716 [cytosol] + pmet_MA-R00380 [extracellular] → (11Z,14Z,17Z)-eicosatrienoic acid [cytosol]. (No10), encoded by Fabp9.
- 4.6296e-05 prot_Q60714 [cytosol] + pmet_MA-R00380 [extracellular] → (11Z,14Z,17Z)-eicosatrienoic acid [cytosol]. (No11), encoded by Slc27a1.
- 4.6296e-05 prot_O88561 [cytosol] + pmet_MA-R00380 [extracellular] → (11Z,14Z,17Z)-eicosatrienoic acid [cytosol]. (No12), encoded by Slc27a3.
- 4.6296e-05 prot_Q91VE0 [cytosol] + pmet_MA-R00380 [extracellular] → (11Z,14Z,17Z)-eicosatrienoic acid [cytosol]. (No13), encoded by Slc27a4.
- 4.6296e-05 prot_E9Q9W4 [cytosol] + pmet_MA-R00380 [extracellular] → (11Z,14Z,17Z)-eicosatrienoic acid [cytosol]. (No14), encoded by Slc27a6.
- (13Z)-eicosenoic acid → pmet_MA-R00288 in the extracellular. (arm), encoded by Cd36 or Fabp1 or Fabp12 or Fabp2 or Fabp3 or Fabp4 or Fabp5 or Fabp6 or Fabp7 or Fabp9 or Slc27a1 or Slc27a3 or Slc27a4 or Slc27a6.
- 4.6296e-05 prot_Q08857 [cytosol] + pmet_MA-R00288 [extracellular] → (13Z)-eicosenoic acid [cytosol]. (No1), encoded by Cd36.
- (13Z)-eicosenoic acid [cytosol] + ATP [cytosol] + H2O [cytosol] + 5.2214e-06 prot_P41233 [cytosol] → (13Z)-eicosenoic acid [extracellular] + ADP [cytosol] + H+ [cytosol] + Pi [cytosol]. (No1), encoded by Abca1.
- 4.6296e-05 prot_P12710 [cytosol] + pmet_MA-R00288 [extracellular] → (13Z)-eicosenoic acid [cytosol]. (No2), encoded by Fabp1.
- 4.6296e-05 prot_Q9DAK4 [cytosol] + pmet_MA-R00288 [extracellular] → (13Z)-eicosenoic acid [cytosol]. (No3), encoded by Fabp12.
- 4.6296e-05 prot_P55050 [cytosol] + pmet_MA-R00288 [extracellular] → (13Z)-eicosenoic acid [cytosol]. (No4), encoded by Fabp2.
- 4.6296e-05 prot_P11404 [cytosol] + pmet_MA-R00288 [extracellular] → (13Z)-eicosenoic acid [cytosol]. (No5), encoded by Fabp3.
- 4.6296e-05 prot_P04117 [cytosol] + pmet_MA-R00288 [extracellular] → (13Z)-eicosenoic acid [cytosol]. (No6), encoded by Fabp4.
- 4.6296e-05 prot_Q05816 [cytosol] + pmet_MA-R00288 [extracellular] → (13Z)-eicosenoic acid [cytosol]. (No7), encoded by Fabp5.
- 4.6296e-05 prot_P51162 [cytosol] + pmet_MA-R00288 [extracellular] → (13Z)-eicosenoic acid [cytosol]. (No8), encoded by Fabp6.
- 4.6296e-05 prot_P51880 [cytosol] + pmet_MA-R00288 [extracellular] → (13Z)-eicosenoic acid [cytosol]. (No9), encoded by Fabp7.
- 4.6296e-05 prot_O08716 [cytosol] + pmet_MA-R00288 [extracellular] → (13Z)-eicosenoic acid [cytosol]. (No10), encoded by Fabp9.
- 4.6296e-05 prot_Q60714 [cytosol] + pmet_MA-R00288 [extracellular] → (13Z)-eicosenoic acid [cytosol]. (No11), encoded by Slc27a1.
- 4.6296e-05 prot_O88561 [cytosol] + pmet_MA-R00288 [extracellular] → (13Z)-eicosenoic acid [cytosol]. (No12), encoded by Slc27a3.
- 4.6296e-05 prot_Q91VE0 [cytosol] + pmet_MA-R00288 [extracellular] → (13Z)-eicosenoic acid [cytosol]. (No13), encoded by Slc27a4.
- 4.6296e-05 prot_E9Q9W4 [cytosol] + pmet_MA-R00288 [extracellular] → (13Z)-eicosenoic acid [cytosol]. (No14), encoded by Slc27a6.
- (13Z)-octadecenoic acid → pmet_MA-R00254 in the extracellular. (arm), encoded by Cd36 or Fabp1 or Fabp12 or Fabp2 or Fabp3 or Fabp4 or Fabp5 or Fabp6 or Fabp7 or Fabp9 or Slc27a1 or Slc27a3 or Slc27a4 or Slc27a6.
- 4.6296e-05 prot_Q08857 [cytosol] + pmet_MA-R00254 [extracellular] → (13Z)-octadecenoic acid [cytosol]. (No1), encoded by Cd36.
- (13Z)-octadecenoic acid [cytosol] + ATP [cytosol] + H2O [cytosol] + 5.2214e-06 prot_P41233 [cytosol] → (13Z)-octadecenoic acid [extracellular] + ADP [cytosol] + H+ [cytosol] + Pi [cytosol]. (No1), encoded by Abca1.
- 4.6296e-05 prot_P12710 [cytosol] + pmet_MA-R00254 [extracellular] → (13Z)-octadecenoic acid [cytosol]. (No2), encoded by Fabp1.
- 4.6296e-05 prot_Q9DAK4 [cytosol] + pmet_MA-R00254 [extracellular] → (13Z)-octadecenoic acid [cytosol]. (No3), encoded by Fabp12.
- 4.6296e-05 prot_P55050 [cytosol] + pmet_MA-R00254 [extracellular] → (13Z)-octadecenoic acid [cytosol]. (No4), encoded by Fabp2.
- 4.6296e-05 prot_P11404 [cytosol] + pmet_MA-R00254 [extracellular] → (13Z)-octadecenoic acid [cytosol]. (No5), encoded by Fabp3.
- 4.6296e-05 prot_P04117 [cytosol] + pmet_MA-R00254 [extracellular] → (13Z)-octadecenoic acid [cytosol]. (No6), encoded by Fabp4.
- 4.6296e-05 prot_Q05816 [cytosol] + pmet_MA-R00254 [extracellular] → (13Z)-octadecenoic acid [cytosol]. (No7), encoded by Fabp5.
- 4.6296e-05 prot_P51162 [cytosol] + pmet_MA-R00254 [extracellular] → (13Z)-octadecenoic acid [cytosol]. (No8), encoded by Fabp6.
- 4.6296e-05 prot_P51880 [cytosol] + pmet_MA-R00254 [extracellular] → (13Z)-octadecenoic acid [cytosol]. (No9), encoded by Fabp7.
- 4.6296e-05 prot_O08716 [cytosol] + pmet_MA-R00254 [extracellular] → (13Z)-octadecenoic acid [cytosol]. (No10), encoded by Fabp9.
- 4.6296e-05 prot_Q60714 [cytosol] + pmet_MA-R00254 [extracellular] → (13Z)-octadecenoic acid [cytosol]. (No11), encoded by Slc27a1.
- 4.6296e-05 prot_O88561 [cytosol] + pmet_MA-R00254 [extracellular] → (13Z)-octadecenoic acid [cytosol]. (No12), encoded by Slc27a3.
- 4.6296e-05 prot_Q91VE0 [cytosol] + pmet_MA-R00254 [extracellular] → (13Z)-octadecenoic acid [cytosol]. (No13), encoded by Slc27a4.
- 4.6296e-05 prot_E9Q9W4 [cytosol] + pmet_MA-R00254 [extracellular] → (13Z)-octadecenoic acid [cytosol]. (No14), encoded by Slc27a6.
- (13Z,16Z)-docosadienoic acid → pmet_MA-R00432 in the extracellular. (arm), encoded by Cd36 or Fabp1 or Fabp12 or Fabp2 or Fabp3 or Fabp4 or Fabp5 or Fabp6 or Fabp7 or Fabp9 or Slc27a1 or Slc27a3 or Slc27a4 or Slc27a6.
- 4.6296e-05 prot_Q08857 [cytosol] + pmet_MA-R00432 [extracellular] → (13Z,16Z)-docosadienoic acid [cytosol]. (No1), encoded by Cd36.
- (13Z,16Z)-docosadienoic acid [cytosol] + ATP [cytosol] + H2O [cytosol] + 5.2214e-06 prot_P41233 [cytosol] → (13Z,16Z)-docosadienoic acid [extracellular] + ADP [cytosol] + H+ [cytosol] + Pi [cytosol]. (No1), encoded by Abca1.
- 4.6296e-05 prot_P12710 [cytosol] + pmet_MA-R00432 [extracellular] → (13Z,16Z)-docosadienoic acid [cytosol]. (No2), encoded by Fabp1.
- 4.6296e-05 prot_Q9DAK4 [cytosol] + pmet_MA-R00432 [extracellular] → (13Z,16Z)-docosadienoic acid [cytosol]. (No3), encoded by Fabp12.
- 4.6296e-05 prot_P55050 [cytosol] + pmet_MA-R00432 [extracellular] → (13Z,16Z)-docosadienoic acid [cytosol]. (No4), encoded by Fabp2.
- 4.6296e-05 prot_P11404 [cytosol] + pmet_MA-R00432 [extracellular] → (13Z,16Z)-docosadienoic acid [cytosol]. (No5), encoded by Fabp3.
- 4.6296e-05 prot_P04117 [cytosol] + pmet_MA-R00432 [extracellular] → (13Z,16Z)-docosadienoic acid [cytosol]. (No6), encoded by Fabp4.
- 4.6296e-05 prot_Q05816 [cytosol] + pmet_MA-R00432 [extracellular] → (13Z,16Z)-docosadienoic acid [cytosol]. (No7), encoded by Fabp5.
- 4.6296e-05 prot_P51162 [cytosol] + pmet_MA-R00432 [extracellular] → (13Z,16Z)-docosadienoic acid [cytosol]. (No8), encoded by Fabp6.
- 4.6296e-05 prot_P51880 [cytosol] + pmet_MA-R00432 [extracellular] → (13Z,16Z)-docosadienoic acid [cytosol]. (No9), encoded by Fabp7.
- 4.6296e-05 prot_O08716 [cytosol] + pmet_MA-R00432 [extracellular] → (13Z,16Z)-docosadienoic acid [cytosol]. (No10), encoded by Fabp9.
- 4.6296e-05 prot_Q60714 [cytosol] + pmet_MA-R00432 [extracellular] → (13Z,16Z)-docosadienoic acid [cytosol]. (No11), encoded by Slc27a1.
- 4.6296e-05 prot_O88561 [cytosol] + pmet_MA-R00432 [extracellular] → (13Z,16Z)-docosadienoic acid [cytosol]. (No12), encoded by Slc27a3.
- 4.6296e-05 prot_Q91VE0 [cytosol] + pmet_MA-R00432 [extracellular] → (13Z,16Z)-docosadienoic acid [cytosol]. (No13), encoded by Slc27a4.
- 4.6296e-05 prot_E9Q9W4 [cytosol] + pmet_MA-R00432 [extracellular] → (13Z,16Z)-docosadienoic acid [cytosol]. (No14), encoded by Slc27a6.
- (4Z,7Z,10Z,13Z,16Z)-DPA → pmet_MA-R00424 in the extracellular. (arm), encoded by Cd36 or Fabp1 or Fabp12 or Fabp2 or Fabp3 or Fabp4 or Fabp5 or Fabp6 or Fabp7 or Fabp9 or Slc27a1 or Slc27a3 or Slc27a4 or Slc27a6.
- 4.6296e-05 prot_Q08857 [cytosol] + pmet_MA-R00424 [extracellular] → (4Z,7Z,10Z,13Z,16Z)-DPA [cytosol]. (No1), encoded by Cd36.
- (4Z,7Z,10Z,13Z,16Z)-DPA [cytosol] + ATP [cytosol] + H2O [cytosol] + 5.2214e-06 prot_P41233 [cytosol] → (4Z,7Z,10Z,13Z,16Z)-DPA [extracellular] + ADP [cytosol] + H+ [cytosol] + Pi [cytosol]. (No1), encoded by Abca1.
- 4.6296e-05 prot_P12710 [cytosol] + pmet_MA-R00424 [extracellular] → (4Z,7Z,10Z,13Z,16Z)-DPA [cytosol]. (No2), encoded by Fabp1.
- 4.6296e-05 prot_Q9DAK4 [cytosol] + pmet_MA-R00424 [extracellular] → (4Z,7Z,10Z,13Z,16Z)-DPA [cytosol]. (No3), encoded by Fabp12.
- 4.6296e-05 prot_P55050 [cytosol] + pmet_MA-R00424 [extracellular] → (4Z,7Z,10Z,13Z,16Z)-DPA [cytosol]. (No4), encoded by Fabp2.
- 4.6296e-05 prot_P11404 [cytosol] + pmet_MA-R00424 [extracellular] → (4Z,7Z,10Z,13Z,16Z)-DPA [cytosol]. (No5), encoded by Fabp3.
- 4.6296e-05 prot_P04117 [cytosol] + pmet_MA-R00424 [extracellular] → (4Z,7Z,10Z,13Z,16Z)-DPA [cytosol]. (No6), encoded by Fabp4.
- 4.6296e-05 prot_Q05816 [cytosol] + pmet_MA-R00424 [extracellular] → (4Z,7Z,10Z,13Z,16Z)-DPA [cytosol]. (No7), encoded by Fabp5.
- 4.6296e-05 prot_P51162 [cytosol] + pmet_MA-R00424 [extracellular] → (4Z,7Z,10Z,13Z,16Z)-DPA [cytosol]. (No8), encoded by Fabp6.
- 4.6296e-05 prot_P51880 [cytosol] + pmet_MA-R00424 [extracellular] → (4Z,7Z,10Z,13Z,16Z)-DPA [cytosol]. (No9), encoded by Fabp7.
- 4.6296e-05 prot_O08716 [cytosol] + pmet_MA-R00424 [extracellular] → (4Z,7Z,10Z,13Z,16Z)-DPA [cytosol]. (No10), encoded by Fabp9.
- 4.6296e-05 prot_Q60714 [cytosol] + pmet_MA-R00424 [extracellular] → (4Z,7Z,10Z,13Z,16Z)-DPA [cytosol]. (No11), encoded by Slc27a1.
- 4.6296e-05 prot_O88561 [cytosol] + pmet_MA-R00424 [extracellular] → (4Z,7Z,10Z,13Z,16Z)-DPA [cytosol]. (No12), encoded by Slc27a3.
- 4.6296e-05 prot_Q91VE0 [cytosol] + pmet_MA-R00424 [extracellular] → (4Z,7Z,10Z,13Z,16Z)-DPA [cytosol]. (No13), encoded by Slc27a4.
- 4.6296e-05 prot_E9Q9W4 [cytosol] + pmet_MA-R00424 [extracellular] → (4Z,7Z,10Z,13Z,16Z)-DPA [cytosol]. (No14), encoded by Slc27a6.
- (6Z,9Z)-octadecadienoic acid → pmet_MA-R00274 in the extracellular. (arm), encoded by Cd36 or Fabp1 or Fabp12 or Fabp2 or Fabp3 or Fabp4 or Fabp5 or Fabp6 or Fabp7 or Fabp9 or Slc27a1 or Slc27a3 or Slc27a4 or Slc27a6.
- 4.6296e-05 prot_Q08857 [cytosol] + pmet_MA-R00274 [extracellular] → (6Z,9Z)-octadecadienoic acid [cytosol]. (No1), encoded by Cd36.
- (6Z,9Z)-octadecadienoic acid [cytosol] + ATP [cytosol] + H2O [cytosol] + 5.2214e-06 prot_P41233 [cytosol] → (6Z,9Z)-octadecadienoic acid [extracellular] + ADP [cytosol] + H+ [cytosol] + Pi [cytosol]. (No1), encoded by Abca1.
- 4.6296e-05 prot_P12710 [cytosol] + pmet_MA-R00274 [extracellular] → (6Z,9Z)-octadecadienoic acid [cytosol]. (No2), encoded by Fabp1.
- 4.6296e-05 prot_Q9DAK4 [cytosol] + pmet_MA-R00274 [extracellular] → (6Z,9Z)-octadecadienoic acid [cytosol]. (No3), encoded by Fabp12.
- 4.6296e-05 prot_P55050 [cytosol] + pmet_MA-R00274 [extracellular] → (6Z,9Z)-octadecadienoic acid [cytosol]. (No4), encoded by Fabp2.
- 4.6296e-05 prot_P11404 [cytosol] + pmet_MA-R00274 [extracellular] → (6Z,9Z)-octadecadienoic acid [cytosol]. (No5), encoded by Fabp3.
- 4.6296e-05 prot_P04117 [cytosol] + pmet_MA-R00274 [extracellular] → (6Z,9Z)-octadecadienoic acid [cytosol]. (No6), encoded by Fabp4.
- 4.6296e-05 prot_Q05816 [cytosol] + pmet_MA-R00274 [extracellular] → (6Z,9Z)-octadecadienoic acid [cytosol]. (No7), encoded by Fabp5.
- 4.6296e-05 prot_P51162 [cytosol] + pmet_MA-R00274 [extracellular] → (6Z,9Z)-octadecadienoic acid [cytosol]. (No8), encoded by Fabp6.
- 4.6296e-05 prot_P51880 [cytosol] + pmet_MA-R00274 [extracellular] → (6Z,9Z)-octadecadienoic acid [cytosol]. (No9), encoded by Fabp7.
- 4.6296e-05 prot_O08716 [cytosol] + pmet_MA-R00274 [extracellular] → (6Z,9Z)-octadecadienoic acid [cytosol]. (No10), encoded by Fabp9.
- 4.6296e-05 prot_Q60714 [cytosol] + pmet_MA-R00274 [extracellular] → (6Z,9Z)-octadecadienoic acid [cytosol]. (No11), encoded by Slc27a1.
- 4.6296e-05 prot_O88561 [cytosol] + pmet_MA-R00274 [extracellular] → (6Z,9Z)-octadecadienoic acid [cytosol]. (No12), encoded by Slc27a3.
- 4.6296e-05 prot_Q91VE0 [cytosol] + pmet_MA-R00274 [extracellular] → (6Z,9Z)-octadecadienoic acid [cytosol]. (No13), encoded by Slc27a4.
- 4.6296e-05 prot_E9Q9W4 [cytosol] + pmet_MA-R00274 [extracellular] → (6Z,9Z)-octadecadienoic acid [cytosol]. (No14), encoded by Slc27a6.
- (6Z,9Z,12Z,15Z,18Z)-TPA → pmet_MA-R00420 in the extracellular. (arm), encoded by Cd36 or Fabp1 or Fabp12 or Fabp2 or Fabp3 or Fabp4 or Fabp5 or Fabp6 or Fabp7 or Fabp9 or Slc27a1 or Slc27a3 or Slc27a4 or Slc27a6.
- 4.6296e-05 prot_Q08857 [cytosol] + pmet_MA-R00420 [extracellular] → (6Z,9Z,12Z,15Z,18Z)-TPA [cytosol]. (No1), encoded by Cd36.
- (6Z,9Z,12Z,15Z,18Z)-TPA [cytosol] + ATP [cytosol] + H2O [cytosol] + 5.2214e-06 prot_P41233 [cytosol] → (6Z,9Z,12Z,15Z,18Z)-TPA [extracellular] + ADP [cytosol] + H+ [cytosol] + Pi [cytosol]. (No1), encoded by Abca1.
- 4.6296e-05 prot_P12710 [cytosol] + pmet_MA-R00420 [extracellular] → (6Z,9Z,12Z,15Z,18Z)-TPA [cytosol]. (No2), encoded by Fabp1.
- 4.6296e-05 prot_Q9DAK4 [cytosol] + pmet_MA-R00420 [extracellular] → (6Z,9Z,12Z,15Z,18Z)-TPA [cytosol]. (No3), encoded by Fabp12.
- 4.6296e-05 prot_P55050 [cytosol] + pmet_MA-R00420 [extracellular] → (6Z,9Z,12Z,15Z,18Z)-TPA [cytosol]. (No4), encoded by Fabp2.
- 4.6296e-05 prot_P11404 [cytosol] + pmet_MA-R00420 [extracellular] → (6Z,9Z,12Z,15Z,18Z)-TPA [cytosol]. (No5), encoded by Fabp3.
- 4.6296e-05 prot_P04117 [cytosol] + pmet_MA-R00420 [extracellular] → (6Z,9Z,12Z,15Z,18Z)-TPA [cytosol]. (No6), encoded by Fabp4.
- 4.6296e-05 prot_Q05816 [cytosol] + pmet_MA-R00420 [extracellular] → (6Z,9Z,12Z,15Z,18Z)-TPA [cytosol]. (No7), encoded by Fabp5.
- 4.6296e-05 prot_P51162 [cytosol] + pmet_MA-R00420 [extracellular] → (6Z,9Z,12Z,15Z,18Z)-TPA [cytosol]. (No8), encoded by Fabp6.
- 4.6296e-05 prot_P51880 [cytosol] + pmet_MA-R00420 [extracellular] → (6Z,9Z,12Z,15Z,18Z)-TPA [cytosol]. (No9), encoded by Fabp7.
- 4.6296e-05 prot_O08716 [cytosol] + pmet_MA-R00420 [extracellular] → (6Z,9Z,12Z,15Z,18Z)-TPA [cytosol]. (No10), encoded by Fabp9.
- 4.6296e-05 prot_Q60714 [cytosol] + pmet_MA-R00420 [extracellular] → (6Z,9Z,12Z,15Z,18Z)-TPA [cytosol]. (No11), encoded by Slc27a1.
- 4.6296e-05 prot_O88561 [cytosol] + pmet_MA-R00420 [extracellular] → (6Z,9Z,12Z,15Z,18Z)-TPA [cytosol]. (No12), encoded by Slc27a3.
- 4.6296e-05 prot_Q91VE0 [cytosol] + pmet_MA-R00420 [extracellular] → (6Z,9Z,12Z,15Z,18Z)-TPA [cytosol]. (No13), encoded by Slc27a4.
- 4.6296e-05 prot_E9Q9W4 [cytosol] + pmet_MA-R00420 [extracellular] → (6Z,9Z,12Z,15Z,18Z)-TPA [cytosol]. (No14), encoded by Slc27a6.
- (6Z,9Z,12Z,15Z,18Z,21Z)-THA → pmet_MA-R00372 in the extracellular. (arm), encoded by Cd36 or Fabp1 or Fabp12 or Fabp2 or Fabp3 or Fabp4 or Fabp5 or Fabp6 or Fabp7 or Fabp9 or Slc27a1 or Slc27a3 or Slc27a4 or Slc27a6.
- 4.6296e-05 prot_Q08857 [cytosol] + pmet_MA-R00372 [extracellular] → (6Z,9Z,12Z,15Z,18Z,21Z)-THA [cytosol]. (No1), encoded by Cd36.
- (6Z,9Z,12Z,15Z,18Z,21Z)-THA [cytosol] + ATP [cytosol] + H2O [cytosol] + 5.2214e-06 prot_P41233 [cytosol] → (6Z,9Z,12Z,15Z,18Z,21Z)-THA [extracellular] + ADP [cytosol] + H+ [cytosol] + Pi [cytosol]. (No1), encoded by Abca1.
- 4.6296e-05 prot_P12710 [cytosol] + pmet_MA-R00372 [extracellular] → (6Z,9Z,12Z,15Z,18Z,21Z)-THA [cytosol]. (No2), encoded by Fabp1.
- 4.6296e-05 prot_Q9DAK4 [cytosol] + pmet_MA-R00372 [extracellular] → (6Z,9Z,12Z,15Z,18Z,21Z)-THA [cytosol]. (No3), encoded by Fabp12.
- 4.6296e-05 prot_P55050 [cytosol] + pmet_MA-R00372 [extracellular] → (6Z,9Z,12Z,15Z,18Z,21Z)-THA [cytosol]. (No4), encoded by Fabp2.
- 4.6296e-05 prot_P11404 [cytosol] + pmet_MA-R00372 [extracellular] → (6Z,9Z,12Z,15Z,18Z,21Z)-THA [cytosol]. (No5), encoded by Fabp3.
- 4.6296e-05 prot_P04117 [cytosol] + pmet_MA-R00372 [extracellular] → (6Z,9Z,12Z,15Z,18Z,21Z)-THA [cytosol]. (No6), encoded by Fabp4.
- 4.6296e-05 prot_Q05816 [cytosol] + pmet_MA-R00372 [extracellular] → (6Z,9Z,12Z,15Z,18Z,21Z)-THA [cytosol]. (No7), encoded by Fabp5.
- 4.6296e-05 prot_P51162 [cytosol] + pmet_MA-R00372 [extracellular] → (6Z,9Z,12Z,15Z,18Z,21Z)-THA [cytosol]. (No8), encoded by Fabp6.
- 4.6296e-05 prot_P51880 [cytosol] + pmet_MA-R00372 [extracellular] → (6Z,9Z,12Z,15Z,18Z,21Z)-THA [cytosol]. (No9), encoded by Fabp7.
- 4.6296e-05 prot_O08716 [cytosol] + pmet_MA-R00372 [extracellular] → (6Z,9Z,12Z,15Z,18Z,21Z)-THA [cytosol]. (No10), encoded by Fabp9.
- 4.6296e-05 prot_Q60714 [cytosol] + pmet_MA-R00372 [extracellular] → (6Z,9Z,12Z,15Z,18Z,21Z)-THA [cytosol]. (No11), encoded by Slc27a1.
- 4.6296e-05 prot_O88561 [cytosol] + pmet_MA-R00372 [extracellular] → (6Z,9Z,12Z,15Z,18Z,21Z)-THA [cytosol]. (No12), encoded by Slc27a3.
- 4.6296e-05 prot_Q91VE0 [cytosol] + pmet_MA-R00372 [extracellular] → (6Z,9Z,12Z,15Z,18Z,21Z)-THA [cytosol]. (No13), encoded by Slc27a4.
- 4.6296e-05 prot_E9Q9W4 [cytosol] + pmet_MA-R00372 [extracellular] → (6Z,9Z,12Z,15Z,18Z,21Z)-THA [cytosol]. (No14), encoded by Slc27a6.
- (7Z)-octadecenoic acid → pmet_MA-R00270 in the extracellular. (arm), encoded by Cd36 or Fabp1 or Fabp12 or Fabp2 or Fabp3 or Fabp4 or Fabp5 or Fabp6 or Fabp7 or Fabp9 or Slc27a1 or Slc27a3 or Slc27a4 or Slc27a6.
- 4.6296e-05 prot_Q08857 [cytosol] + pmet_MA-R00270 [extracellular] → (7Z)-octadecenoic acid [cytosol]. (No1), encoded by Cd36.
- (7Z)-octadecenoic acid [cytosol] + ATP [cytosol] + H2O [cytosol] + 5.2214e-06 prot_P41233 [cytosol] → (7Z)-octadecenoic acid [extracellular] + ADP [cytosol] + H+ [cytosol] + Pi [cytosol]. (No1), encoded by Abca1.
- 4.6296e-05 prot_P12710 [cytosol] + pmet_MA-R00270 [extracellular] → (7Z)-octadecenoic acid [cytosol]. (No2), encoded by Fabp1.
- 4.6296e-05 prot_Q9DAK4 [cytosol] + pmet_MA-R00270 [extracellular] → (7Z)-octadecenoic acid [cytosol]. (No3), encoded by Fabp12.
- 4.6296e-05 prot_P55050 [cytosol] + pmet_MA-R00270 [extracellular] → (7Z)-octadecenoic acid [cytosol]. (No4), encoded by Fabp2.
- 4.6296e-05 prot_P11404 [cytosol] + pmet_MA-R00270 [extracellular] → (7Z)-octadecenoic acid [cytosol]. (No5), encoded by Fabp3.
- 4.6296e-05 prot_P04117 [cytosol] + pmet_MA-R00270 [extracellular] → (7Z)-octadecenoic acid [cytosol]. (No6), encoded by Fabp4.
- 4.6296e-05 prot_Q05816 [cytosol] + pmet_MA-R00270 [extracellular] → (7Z)-octadecenoic acid [cytosol]. (No7), encoded by Fabp5.
- 4.6296e-05 prot_P51162 [cytosol] + pmet_MA-R00270 [extracellular] → (7Z)-octadecenoic acid [cytosol]. (No8), encoded by Fabp6.
- 4.6296e-05 prot_P51880 [cytosol] + pmet_MA-R00270 [extracellular] → (7Z)-octadecenoic acid [cytosol]. (No9), encoded by Fabp7.
- 4.6296e-05 prot_O08716 [cytosol] + pmet_MA-R00270 [extracellular] → (7Z)-octadecenoic acid [cytosol]. (No10), encoded by Fabp9.
- 4.6296e-05 prot_Q60714 [cytosol] + pmet_MA-R00270 [extracellular] → (7Z)-octadecenoic acid [cytosol]. (No11), encoded by Slc27a1.
- 4.6296e-05 prot_O88561 [cytosol] + pmet_MA-R00270 [extracellular] → (7Z)-octadecenoic acid [cytosol]. (No12), encoded by Slc27a3.
- 4.6296e-05 prot_Q91VE0 [cytosol] + pmet_MA-R00270 [extracellular] → (7Z)-octadecenoic acid [cytosol]. (No13), encoded by Slc27a4.
- 4.6296e-05 prot_E9Q9W4 [cytosol] + pmet_MA-R00270 [extracellular] → (7Z)-octadecenoic acid [cytosol]. (No14), encoded by Slc27a6.
- (7Z)-tetradecenoic acid → pmet_MA-R00203 in the extracellular. (arm), encoded by Cd36 or Fabp1 or Fabp12 or Fabp2 or Fabp3 or Fabp4 or Fabp5 or Fabp6 or Fabp7 or Fabp9 or Slc27a1 or Slc27a3 or Slc27a4 or Slc27a6.
- 4.6296e-05 prot_Q08857 [cytosol] + pmet_MA-R00203 [extracellular] → (7Z)-tetradecenoic acid [cytosol]. (No1), encoded by Cd36.
- (7Z)-tetradecenoic acid [cytosol] + ATP [cytosol] + H2O [cytosol] + 5.2214e-06 prot_P41233 [cytosol] → (7Z)-tetradecenoic acid [extracellular] + ADP [cytosol] + H+ [cytosol] + Pi [cytosol]. (No1), encoded by Abca1.
- 4.6296e-05 prot_P12710 [cytosol] + pmet_MA-R00203 [extracellular] → (7Z)-tetradecenoic acid [cytosol]. (No2), encoded by Fabp1.
- 4.6296e-05 prot_Q9DAK4 [cytosol] + pmet_MA-R00203 [extracellular] → (7Z)-tetradecenoic acid [cytosol]. (No3), encoded by Fabp12.
- 4.6296e-05 prot_P55050 [cytosol] + pmet_MA-R00203 [extracellular] → (7Z)-tetradecenoic acid [cytosol]. (No4), encoded by Fabp2.
- 4.6296e-05 prot_P11404 [cytosol] + pmet_MA-R00203 [extracellular] → (7Z)-tetradecenoic acid [cytosol]. (No5), encoded by Fabp3.
- 4.6296e-05 prot_P04117 [cytosol] + pmet_MA-R00203 [extracellular] → (7Z)-tetradecenoic acid [cytosol]. (No6), encoded by Fabp4.
- 4.6296e-05 prot_Q05816 [cytosol] + pmet_MA-R00203 [extracellular] → (7Z)-tetradecenoic acid [cytosol]. (No7), encoded by Fabp5.
- 4.6296e-05 prot_P51162 [cytosol] + pmet_MA-R00203 [extracellular] → (7Z)-tetradecenoic acid [cytosol]. (No8), encoded by Fabp6.
- 4.6296e-05 prot_P51880 [cytosol] + pmet_MA-R00203 [extracellular] → (7Z)-tetradecenoic acid [cytosol]. (No9), encoded by Fabp7.
- 4.6296e-05 prot_O08716 [cytosol] + pmet_MA-R00203 [extracellular] → (7Z)-tetradecenoic acid [cytosol]. (No10), encoded by Fabp9.
- 4.6296e-05 prot_Q60714 [cytosol] + pmet_MA-R00203 [extracellular] → (7Z)-tetradecenoic acid [cytosol]. (No11), encoded by Slc27a1.
- 4.6296e-05 prot_O88561 [cytosol] + pmet_MA-R00203 [extracellular] → (7Z)-tetradecenoic acid [cytosol]. (No12), encoded by Slc27a3.
- 4.6296e-05 prot_Q91VE0 [cytosol] + pmet_MA-R00203 [extracellular] → (7Z)-tetradecenoic acid [cytosol]. (No13), encoded by Slc27a4.
- 4.6296e-05 prot_E9Q9W4 [cytosol] + pmet_MA-R00203 [extracellular] → (7Z)-tetradecenoic acid [cytosol]. (No14), encoded by Slc27a6.
- (9E)-tetradecenoic acid → pmet_MA-R00199 in the extracellular. (arm), encoded by Cd36 or Fabp1 or Fabp12 or Fabp2 or Fabp3 or Fabp4 or Fabp5 or Fabp6 or Fabp7 or Fabp9 or Slc27a1 or Slc27a3 or Slc27a4 or Slc27a6.
- 4.6296e-05 prot_Q08857 [cytosol] + pmet_MA-R00199 [extracellular] → (9E)-tetradecenoic acid [cytosol]. (No1), encoded by Cd36.
- (9E)-tetradecenoic acid [cytosol] + ATP [cytosol] + H2O [cytosol] + 5.2214e-06 prot_P41233 [cytosol] → (9E)-tetradecenoic acid [extracellular] + ADP [cytosol] + H+ [cytosol] + Pi [cytosol]. (No1), encoded by Abca1.
- 4.6296e-05 prot_P12710 [cytosol] + pmet_MA-R00199 [extracellular] → (9E)-tetradecenoic acid [cytosol]. (No2), encoded by Fabp1.
- 4.6296e-05 prot_Q9DAK4 [cytosol] + pmet_MA-R00199 [extracellular] → (9E)-tetradecenoic acid [cytosol]. (No3), encoded by Fabp12.
- 4.6296e-05 prot_P55050 [cytosol] + pmet_MA-R00199 [extracellular] → (9E)-tetradecenoic acid [cytosol]. (No4), encoded by Fabp2.
- 4.6296e-05 prot_P11404 [cytosol] + pmet_MA-R00199 [extracellular] → (9E)-tetradecenoic acid [cytosol]. (No5), encoded by Fabp3.
- 4.6296e-05 prot_P04117 [cytosol] + pmet_MA-R00199 [extracellular] → (9E)-tetradecenoic acid [cytosol]. (No6), encoded by Fabp4.
- 4.6296e-05 prot_Q05816 [cytosol] + pmet_MA-R00199 [extracellular] → (9E)-tetradecenoic acid [cytosol]. (No7), encoded by Fabp5.
- 4.6296e-05 prot_P51162 [cytosol] + pmet_MA-R00199 [extracellular] → (9E)-tetradecenoic acid [cytosol]. (No8), encoded by Fabp6.
- 4.6296e-05 prot_P51880 [cytosol] + pmet_MA-R00199 [extracellular] → (9E)-tetradecenoic acid [cytosol]. (No9), encoded by Fabp7.
- 4.6296e-05 prot_O08716 [cytosol] + pmet_MA-R00199 [extracellular] → (9E)-tetradecenoic acid [cytosol]. (No10), encoded by Fabp9.
- 4.6296e-05 prot_Q60714 [cytosol] + pmet_MA-R00199 [extracellular] → (9E)-tetradecenoic acid [cytosol]. (No11), encoded by Slc27a1.
- 4.6296e-05 prot_O88561 [cytosol] + pmet_MA-R00199 [extracellular] → (9E)-tetradecenoic acid [cytosol]. (No12), encoded by Slc27a3.
- 4.6296e-05 prot_Q91VE0 [cytosol] + pmet_MA-R00199 [extracellular] → (9E)-tetradecenoic acid [cytosol]. (No13), encoded by Slc27a4.
- 4.6296e-05 prot_E9Q9W4 [cytosol] + pmet_MA-R00199 [extracellular] → (9E)-tetradecenoic acid [cytosol]. (No14), encoded by Slc27a6.
- (9Z,12Z,15Z,18Z)-TTA → pmet_MA-R00416 in the extracellular. (arm), encoded by Cd36 or Fabp1 or Fabp12 or Fabp2 or Fabp3 or Fabp4 or Fabp5 or Fabp6 or Fabp7 or Fabp9 or Slc27a1 or Slc27a3 or Slc27a4 or Slc27a6.
- 4.6296e-05 prot_Q08857 [cytosol] + pmet_MA-R00416 [extracellular] → (9Z,12Z,15Z,18Z)-TTA [cytosol]. (No1), encoded by Cd36.
- (9Z,12Z,15Z,18Z)-TTA [cytosol] + ATP [cytosol] + H2O [cytosol] + 5.2214e-06 prot_P41233 [cytosol] → (9Z,12Z,15Z,18Z)-TTA [extracellular] + ADP [cytosol] + H+ [cytosol] + Pi [cytosol]. (No1), encoded by Abca1.
- 4.6296e-05 prot_P12710 [cytosol] + pmet_MA-R00416 [extracellular] → (9Z,12Z,15Z,18Z)-TTA [cytosol]. (No2), encoded by Fabp1.
- 4.6296e-05 prot_Q9DAK4 [cytosol] + pmet_MA-R00416 [extracellular] → (9Z,12Z,15Z,18Z)-TTA [cytosol]. (No3), encoded by Fabp12.